Generated by homology with MetaCyc database (JunGeng/Microbiota-D3): tRNA-uridine 2-thiolation (bacteria)
Organism: Coprococcus eutactus ATCC 27759
3 reactions and 4 genes.

reaction | equation | compartment | EC | gene rule | PMID
RXN0-308: cysteine desulfurase;L-cysteine:[protein cysteine] sulfurtransferase | L-cysteine + -Cys- -> L-alanine + C15812 | system | - | nifS [WP_004852925.1] or NQ536_RS04755 [WP_044997724.1] | -
RXN0-2023: tRNA-specific 2-thiouridylase | ATP + A(H2) + TusE-S-sulfanylcysteine + a tRNA uridine34 -> AMP + an oxidized electron carrier + diphosphate + H+ + TusE-L-cysteine + a 2-thiouridine in tRNA | system | 2.8.1.13 | mnmA [WP_004852924.1] | -
RXN-18710: 5-carboxymethylaminomethyluridine-tRNA synthase | an oxidized electron carrier + glycine + GTP + (-)CH2H4folate + H2O + a 2-thiouridine in tRNA -> DIHYDROFOLATE-GLU-N + A(H2) + GDP + 2 H+ + phosphate + a 5-carboxymethylaminomethyl-2-thiouridine34 in tRNA | system | - | mnmG [WP_004852739.1] | -

Genes: nifS, NQ536_RS04755, mnmA, mnmG